EMBL GEMs Helicobacter winghamensis ATCC BAA 430: Transport, Outer Membrane
Organism: Helicobacter winghamensis ATCC BAA 430
4 reactions and 2 genes.
The model file names no subsystems; reactions are grouped by the subsystem or pathway that their identifiers have in BiGG, VMH, KEGG or MetaCyc, so a group may be only a fragment of its pathway.

- Guanine [extracellular space] <-> Guanine [periplasm]. Guanine transport via diffusion (extracellular to periplasm), encoded by WP_006803000.1 or WP_006803124.1.
- KDO(2)-lipid IV(A) [periplasm] -> KDO(2)-lipid IV(A) [extracellular space]. KDO(2)-lipid IV A transport via vector (periplasm to extracellular), no gene assigned.
- Protoheme [periplasm] -> Protoheme [extracellular space]. Protoheme transport irreversible out via diffusion (periplasm to extracellular), no gene assigned.
- Toluene [extracellular space] <-> Toluene [periplasm]. Toluene  outer membrane porin transport, encoded by WP_006803000.1 or WP_006803124.1.

Genes: WP_006803000.1, WP_006803124.1